Histidine metabolism in Escherichia coli O111 H11 str CFSAN001630
Subsystem of AGORA2 Escherichia coli O111 H11 str CFSAN001630, a genome-scale metabolic model of Escherichia coli O111 H11 str CFSAN001630, version 2.01. It holds 12 reactions and 9 genes.

- ATP + 5-Phospho-alpha-D-ribose 1-diphosphate → Diphosphate + 1-(5-Phosphoribosyl)-ATP in the cytosol. ATP phosphoribosyltransferase (EC 2.4.2.17), encoded by 1232151.3.3324_1.peg.
- H2O + 1-(5-Phosphoribosyl)-ATP → H+ + Diphosphate + 1-(5-Phosphoribosyl)-AMP in the cytosol. phosphoribosyl-ATP pyrophosphatase (EC 3.6.1.31), encoded by 1232151.3.3317_5_4.peg.
- H2O + 1-(5-Phosphoribosyl)-AMP → 1-(5-Phosphoribosyl)-5-[(5-phosphoribosylamino)methylideneamino]imidazole-4-carboxamide in the cytosol. phosphoribosyl-AMP cyclohydrolase (EC 3.5.4.19), encoded by 1232151.3.3317_5_4.peg.
- 1-(5-Phosphoribosyl)-5-[(5-phosphoribosylamino)methylideneamino]imidazole-4-carboxamide ⇌ 5-[(5-phospho-1-deoxyribulos-1-ylamino)methylideneamino]-1-(5-phosphoribosyl)imidazole-4-carboxamide in the cytosol. 1-(5-phosphoribosyl)-5-[(5-phosphoribosylamino)methylideneamino)imidazole-4-carboxamide isomerase (EC 5.3.1.16), encoded by 1232151.3.3319_6.peg.
- L-glutamine + 5-[(5-phospho-1-deoxyribulos-1-ylamino)methylideneamino]-1-(5-phosphoribosyl)imidazole-4-carboxamide → 5-Amino-1-(5-Phospho-D-ribosyl)imidazole-4-carboxamide + D-erythro-1-(Imidazol-4-yl)glycerol 3-phosphate + L-glutamate + H+ in the cytosol. Imidazole-glycerol-3-phosphate synthase (EC 2.4.2.-), encoded by 1232151.3.3320_7.peg.
- D-erythro-1-(Imidazol-4-yl)glycerol 3-phosphate → H2O + 3-(Imidazol-4-yl)-2-oxopropyl phosphate in the cytosol. imidazoleglycerol-phosphate dehydratase (EC 4.2.1.19), encoded by 1232151.3.3321_11_8.peg.
- 2-Oxoglutarate + L-Histidinol phosphate ⇌ L-glutamate + 3-(Imidazol-4-yl)-2-oxopropyl phosphate in the cytosol. Histidinol-phosphate aminotransferase (EC 2.6.1.9), encoded by 1232151.3.3322_9.peg.
- H2O + L-Histidinol phosphate → L-Histidinol + phosphate in the cytosol. histidinol-phosphatase (EC 3.1.3.15), encoded by 1232151.3.3321_11_8.peg.
- H2O + L-Histidinol + 2 NAD+ → 3 H+ + L-histidine + 2 NADH in the cytosol. histidinol dehydrogenase (EC 1.1.1.23), encoded by 1232151.3.3323_15.peg.
- L-Histidinol + NAD+ ⇌ H+ + L-Histidinal + NADH in the cytosol. L-histidinol:NAD+ oxidoreductase, encoded by CFSAN001630_RS17065.
- H2O + L-Histidinal + NAD+ → 2 H+ + L-histidine + NADH in the cytosol. L-histidinal:NAD+ oxidoreductase, encoded by CFSAN001630_RS17065.
- H2O + Indole-3-acetamide → indole-3-acetate + Ammonium in the cytosol. iad[c] amidohydrolase (EC 3.5.1.4), encoded by CFSAN001630_RS19790.

Genes: 1232151.3.3324_1.peg, 1232151.3.3323_15.peg, CFSAN001630_RS17065, 1232151.3.3321_11_8.peg, 1232151.3.3322_9.peg, 1232151.3.3320_7.peg, CFSAN001630_RS19790, 1232151.3.3317_5_4.peg, 1232151.3.3319_6.peg